RNA polymerase - Candidatus Palibaumannia cicadellinicola BGSS
KEGG pathway bcib03020
Organism: Candidatus Palibaumannia cicadellinicola BGSS (Prokaryotes > Bacteria > other Gammaproteobacteria > Palibaumannia)
The steps and any description are KEGG's general ones. This genome's genes are matched to them by orthology.
Only part of this genome's gene assignments is listed here.
Class: Genetic Information Processing > Transcription

[Genes]
  IM45_799: DNA-directed RNA polymerase alpha subunit [K03040; EC 2.7.7.6]
  IM45_1105: DNA-directed RNA polymerase beta subunit [K03043; EC 2.7.7.6]
  IM45_1107: DNA-directed RNA polymerase beta' subunit [K03046; EC 2.7.7.6]
  IM45_262: DNA-directed RNA polymerase omega subunit [K03060; EC 2.7.7.6]
